blankName (saracardoso/Metabolic_Models): Omega-6 fatty acid metabolism
Organism: Homo sapiens
39 reactions and 38 genes.

- H+ + linoleoyl-CoA + NADPH + O2 => gamma-linolenoyl-CoA + 2 H2O + NADP+ in the cytosol. MAR02368 (EC 1.14.19.3), encoded by FADS2 or FADS1 or FADS3. KEGG R03814; MetaNetX MNXR108447.
- gamma-linolenoyl-CoA + H+ + malonyl-CoA => 3-oxo-dihomo-gamma-linolenoyl-CoA + CO2 + CoA in the cytosol. MAR02371 (EC 2.3.1.199), encoded by ELOVL5 or ELOVL1 or ELOVL4 or ELOVL3 or ELOVL7 or ELOVL6 or ELOVL2. PMID 10970790, 10970790. MetaNetX MNXR103788.
- 3-oxo-dihomo-gamma-linolenoyl-CoA + H+ + NADPH => 3(S)-hydroxy-dihomo-gamma-linolenoyl-CoA + NADP+ in the cytosol. MAR02374, no gene assigned.
- 3(S)-hydroxy-dihomo-gamma-linolenoyl-CoA => H2O + trans-2-cis,cis,cis-8,11,14-eicosatetraenoyl-CoA in the cytosol. MAR02376, no gene assigned.
- H+ + NADPH + trans-2-cis,cis,cis-8,11,14-eicosatetraenoyl-CoA => dihomo-gamma-linolenoyl-CoA + NADP+ in the cytosol. MAR02378 (EC 1.3.1.93), encoded by TECR or TECRL. PMID 10970790, 10970790. MetaNetX MNXR103789.
- dihomo-gamma-linolenoyl-CoA + H+ + NADPH + O2 => arachidonyl-CoA + 2 H2O + NADP+ in the cytosol. MAR02380 (EC 1.14.19.-), encoded by FADS2 or FADS1 or FADS3. Closed in the default model.
- arachidonyl-CoA + H+ + malonyl-CoA => 3-oxo-docosa-7,10,13,16-all-cis-tetraenoyl-CoA + CO2 + CoA in the cytosol. MAR02383 (EC 2.3.1.199), encoded by ELOVL5 or ELOVL1 or ELOVL4 or ELOVL3 or ELOVL7 or ELOVL6 or ELOVL2. PMID 10970790, 10970790. MetaNetX MNXR103807, MNXR119827. Closed in the default model.
- 3-oxo-docosa-7,10,13,16-all-cis-tetraenoyl-CoA + H+ + NADPH => 3(S)-hydroxy-docosa-7,10,13,16-all-cis-tetraenoyl-CoA + NADP+ in the cytosol. MAR02387 (EC 1.1.1.330), encoded by HSD17B12. PMID 10970790, 10970790. MetaNetX MNXR103808. Closed in the default model.
- 3(S)-hydroxy-docosa-7,10,13,16-all-cis-tetraenoyl-CoA => (2E,7Z,10Z,13Z,16Z)-docosapentaenoyl-CoA + H2O in the cytosol. MAR02389 (EC 4.2.1.134), encoded by HACD3 or HIGD2A or HACD1 or HACD4 or HACD2. PMID 10970790, 10970790. MetaNetX MNXR103809. Closed in the default model.
- (2E,7Z,10Z,13Z,16Z)-docosapentaenoyl-CoA + H+ + NADPH => (7Z,10Z,13Z,16Z)-docosatetraenoyl-CoA + NADP+ in the cytosol. MAR02391, no gene assigned. Rhea 39332, 39331. Closed in the default model.
- (7Z,10Z,13Z,16Z)-docosatetraenoyl-CoA + H+ + NADPH + O2 => (4Z,7Z,10Z,13Z,16Z)-docosapentaenoyl-CoA + 2 H2O + NADP+ in the cytosol. MAR02393, no gene assigned. Closed in the default model.
- (7Z,10Z,13Z,16Z)-docosatetraenoyl-CoA + H+ + malonyl-CoA => 3-oxo-tetracosa-9,12,15,18-all-cis-tetraenoyl-CoA + CO2 + CoA in the cytosol. MAR02395 (EC 2.3.1.199), encoded by ELOVL5 or ELOVL1 or ELOVL4 or ELOVL3 or ELOVL7 or ELOVL6 or ELOVL2.
- 3-oxo-tetracosa-9,12,15,18-all-cis-tetraenoyl-CoA + H+ + NADPH => 3(S)-hydroxy-tetracosa-12,15,18,21-all-cis-tetraenoyl-CoA + NADP+ in the cytosol. MAR02397 (EC 1.1.1.330), encoded by HSD17B12. PMID 10970790, 10970790. MetaNetX MNXR103810.
- 3(S)-hydroxy-tetracosa-12,15,18,21-all-cis-tetraenoyl-CoA => 2-trans-9,12,15,18-all-cis-tetracosapentaenoyl-CoA + H2O in the cytosol. MAR02399 (EC 4.2.1.134), encoded by HACD3 or HIGD2A or HACD1 or HACD4 or HACD2. PMID 10970790, 10970790. MetaNetX MNXR103811.
- 2-trans-9,12,15,18-all-cis-tetracosapentaenoyl-CoA + H+ + NADPH => (9Z,12Z,15Z,18Z)-tetracosatetraenoyl-CoA + NADP+ in the cytosol. MAR02401 (EC 1.3.1.93), encoded by TECR or TECRL. PMID 10970790, 10970790. MetaNetX MNXR103806.
- (9Z,12Z,15Z,18Z)-tetracosatetraenoyl-CoA + H+ + NADPH + O2 => (6Z,9Z,12Z,15Z,18Z)-tetracosapentaenoyl-CoA + 2 H2O + NADP+ in the cytosol. MAR02403, no gene assigned.
- dihomo-gamma-linolenoyl-CoA + H+ + malonyl-CoA => 3-oxo-docosa-cis,cis,cis-10,13,16-trienoyl-CoA + CO2 + CoA in the cytosol. MAR02415 (EC 2.3.1.199), encoded by ELOVL5 or ELOVL1 or ELOVL4 or ELOVL3 or ELOVL7 or ELOVL6 or ELOVL2. PMID 10970790, 10970790. MetaNetX MNXR103816.
- 3-oxo-docosa-cis,cis,cis-10,13,16-trienoyl-CoA + H+ + NADPH => 3(S)-hydroxy-10,13,16-all-cis-docosatrienoyl-CoA + NADP+ in the cytosol. MAR02417 (EC 1.1.1.330), encoded by HSD17B12. PMID 10970790, 10970790. MetaNetX MNXR103817.
- 3(S)-hydroxy-10,13,16-all-cis-docosatrienoyl-CoA => H2O + trans,cis,cis,cis-2,10,13,16-docosatetraenoyl-CoA in the cytosol. MAR02419 (EC 4.2.1.134), encoded by HACD3 or HIGD2A or HACD1 or HACD4 or HACD2. PMID 10970790, 10970790. MetaNetX MNXR103818.
- H+ + NADPH + trans,cis,cis,cis-2,10,13,16-docosatetraenoyl-CoA => 10,13,16-docosatrienoyl-CoA + NADP+ in the cytosol. MAR02421 (EC 1.3.1.93), encoded by TECR or TECRL. PMID 10970790, 10970790. MetaNetX MNXR103819.
- (6Z,9Z,12Z,15Z,18Z)-tetracosapentaenoyl-CoA + O2 => H2O2 + trans-2-all-cis-6,9,12,15,18-tetracosahexaenoyl-CoA in the peroxisome. MAR02408 (EC 1.3.3.6), encoded by ACOX3 or ACOX1. PMID 11734209, 11734209.
- H2O + trans-2-all-cis-6,9,12,15,18-tetracosahexaenoyl-CoA => 3(S)-hydroxy-tetracosa-6,9,12,15,18-all-cis-pentaenoyl-CoA in the peroxisome. MAR02409 (EC 4.2.1.17), encoded by HADHA and EHHADH and ECI1 and ECI2. PMID 11734209, 11734209.
- 3(S)-hydroxy-tetracosa-6,9,12,15,18-all-cis-pentaenoyl-CoA + NAD+ => 3-oxo-all-cis-6,9,12,15,18-tetracosapentaenoyl-CoA + H+ + NADH in the peroxisome. MAR02410 (EC 1.1.1.35, 1.1.1.211), encoded by ACAA1 and EHHADH and HSD17B4. PMID 11734209, 11734209.
- 3-oxo-all-cis-6,9,12,15,18-tetracosapentaenoyl-CoA + CoA => (4Z,7Z,10Z,13Z,16Z)-docosapentaenoyl-CoA + acetyl-CoA in the peroxisome. MAR02411 (EC 2.3.1.16), encoded by ACAA1 and MYO5B. PMID 11734209, 11734209. KEGG R07953.
- H+ + linoleoyl-CoA + malonyl-CoA => 3-oxoeicosa-cis,cis-11,14-dienoyl-CoA + CO2 + CoA in the cytosol. MAR02423 (EC 2.3.1.199), encoded by ELOVL5 or ELOVL1 or ELOVL4 or ELOVL3 or ELOVL7 or ELOVL6 or ELOVL2. PMID 10970790, 10970790. MetaNetX MNXR103812.
- 3-oxoeicosa-cis,cis-11,14-dienoyl-CoA + H+ + NADPH => (3S)-hydroxy-eicosa-cis,cis-11,14-dienoyl-CoA + NADP+ in the cytosol. MAR02426 (EC 1.1.1.330), encoded by HSD17B12. PMID 10970790, 10970790. MetaNetX MNXR103813.
- (3S)-hydroxy-eicosa-cis,cis-11,14-dienoyl-CoA => H2O + trans,cis,cis-2,11,14-eicosatrienoyl-CoA in the cytosol. MAR02428 (EC 4.2.1.134), encoded by HACD3 or HIGD2A or HACD1 or HACD4 or HACD2. PMID 10970790, 10970790. MetaNetX MNXR103814.
- H+ + NADPH + trans,cis,cis-2,11,14-eicosatrienoyl-CoA => (11Z,14Z)-eicosadienoyl-CoA + NADP+ in the cytosol. MAR02430 (EC 1.3.1.93), encoded by TECR or TECRL. PMID 10970790, 10970790. MetaNetX MNXR103815.
- (11Z,14Z)-eicosadienoyl-CoA + H+ + malonyl-CoA => 3-oxodocasa-cis,cis-13,16-dienoyl-CoA + CO2 + CoA in the cytosol. MAR02433 (EC 2.3.1.199), encoded by ELOVL5 or ELOVL1 or ELOVL4 or ELOVL3 or ELOVL7 or ELOVL6 or ELOVL2. PMID 10970790, 10970790. MetaNetX MNXR103812.
- 3-oxodocasa-cis,cis-13,16-dienoyl-CoA + H+ + NADPH => (3S)-hydroxy-docasa-cis,cis-13,16-dienoyl-CoA + NADP+ in the cytosol. MAR02434 (EC 1.1.1.330), encoded by HSD17B12. PMID 10970790, 10970790. MetaNetX MNXR103813.
- (3S)-hydroxy-docasa-cis,cis-13,16-dienoyl-CoA => H2O + trans,cis,cis-2,13,16-docasatrienoyl-CoA in the cytosol. MAR02435 (EC 4.2.1.134), encoded by HACD3 or HIGD2A or HACD1 or HACD4 or HACD2. PMID 10970790, 10970790. MetaNetX MNXR103814.
- H+ + NADPH + trans,cis,cis-2,13,16-docasatrienoyl-CoA => (13Z,16Z)-docosadienoyl-CoA + NADP+ in the cytosol. MAR02436 (EC 1.3.1.93), encoded by TECR or TECRL. PMID 10970790, 10970790. MetaNetX MNXR103815.
- FAD + gamma-linolenoyl-CoA => (2E,6Z,9Z,12Z)-octadecatetraenoyl-CoA + FADH2 in the mitochondria. MAR03452 (EC 1.3.8.7, 1.3.8.8, 1.3.8.9, 1.3.99.-), encoded by ACADVL or ACADL or ACADM or ACAD9. PMID 10407780, 7775433. Closed in the default model.
- (2E,6Z,9Z,12Z)-octadecatetraenoyl-CoA + H2O => 3(S)-hydroxy-(6Z,9Z,12Z)-octadecatrienoyl-CoA in the mitochondria. MAR03453 (EC 4.2.1.17), encoded by HADHA and EHHADH and ECHS1. PMID 10407780, 7775433. Closed in the default model.
- 3(S)-hydroxy-(6Z,9Z,12Z)-octadecatrienoyl-CoA + NAD+ => 3-oxo-(6Z,9Z,12Z)-octadecatrienoyl-CoA + H+ + NADH in the mitochondria. MAR03454 (EC 1.1.1.35, 1.1.1.211), encoded by HSD17B10 and HADHA and HADH. PMID 10407780, 7775433. Closed in the default model.
- (4Z,7Z,10Z)-hexadecatrienoyl-CoA + acetyl-CoA => 3-oxo-(6Z,9Z,12Z)-octadecatrienoyl-CoA + CoA in the mitochondria. MAR03455 (EC 2.3.1.16, 1.1.1.211), encoded by HADHA and HADHB and ACAA2. PMID 10407780, 7775433. Closed in the default model.
- (4Z,7Z,10Z)-hexadecatrienoyl-CoA + O2 => (2E,4Z,7Z,10Z)-hexadecatetraenoyl-CoA + H2O2 in the mitochondria. MAR03456 (EC 1.3.8.7, 1.3.8.8, 1.3.8.9, 1.3.99.-), encoded by ACADVL or ACADL or ACADM or ACAD9. PMID 10407780, 7775433. Closed in the default model.
- (2E,4Z,7Z,10Z)-hexadecatetraenoyl-CoA + H+ + NADPH => (3Z,7Z,10Z)-hexadecatrienoyl-CoA + NADP+ in the mitochondria. MAR03457 (EC 1.3.1.34), encoded by DECR1 or DECR2. PMID 10407780, 7775433. Closed in the default model.
- (3Z,7Z,10Z)-hexadecatrienoyl-CoA => trans,cis,cis-2,7,10-hexadecatrienoyl-CoA in the mitochondria. MAR03458 (EC 5.3.3.8), encoded by ECI1 or ECI2. PMID 10407780, 7775433. Closed in the default model.

Genes: FADS2, FADS1, FADS3, ELOVL5, ELOVL1, ELOVL4, ELOVL3, ELOVL7, ELOVL6, ELOVL2, TECR, TECRL, HSD17B12, HACD3, HIGD2A, HACD1, HACD4, HACD2, ACOX3, ACOX1, HADHA, EHHADH, ECI1, ECI2, ACAA1, HSD17B4, MYO5B, ACADVL, ACADL, ACADM, ACAD9, ECHS1, HSD17B10, HADH, HADHB, ACAA2, DECR1, DECR2